blankName (saracardoso/Metabolic_Models), a genome-scale metabolic model of Homo sapiens: subsystems with one or two reactions

- H+ + heptadecanoyl-CoA + NADPH + O2 => (10Z)-heptadecenoyl-CoA + 2 H2O + NADP+ in the cytosol. MAR02288 (EC 1.14.19.1), encoded by SCD or SCD5. Closed in the default model.
- H+ + heptadecanoyl-CoA + NADPH + O2 => 9-heptadecenoyl-CoA + 2 H2O + NADP+ in the cytosol. MAR02289 (EC 1.14.19.1), encoded by SCD or SCD5.
Subsystem: Fatty acid desaturation (odd-chain)

- H+ + lipoic acid + NADH <=> dihydrolipoate + NAD+ in the cytosol. MAR06397 (EC 1.8.1.4), encoded by DLD.
Subsystem: Lipoic acid metabolism

- 10 CoA + 10 H2O + 10 NAD+ + 10 O2 + tricosanoyl-CoA => 10 acetyl-CoA + 10 H+ + 10 H2O2 + 10 NADH + propanoyl-CoA in the peroxisome. MAR03056, no gene assigned. PMID 16756494. Closed in the default model.
Subsystem: Beta oxidation of odd-chain fatty acids (peroxisomal)

- 2 ATP + CO2 + H2O + NH4+ => 2 ADP + carbamoyl-phosphate + 3 H+ + Pi in the mitochondria. Carbon-Dioxide:Ammonia Ligase (ADP-Forming, Carbamate-Phosphorylating) (EC 6.3.4.16), encoded by CPS1. PMID 15897806, 175068, 2893372, 3886433, 4347313, 7248316. Closed in the default model.
- 4-aminobutanal <=> 1-pyrroline + H2O in the cytosol. RE0691C, no gene assigned. PMID 10047787, 7040832.
Subsystem: Urea cycle

- monodehydroascorbate => dehydroascorbic acid + H+ in the cytosol. RE2898C (EC 1.1.1.188), no gene assigned. PMID 11160563. Closed in the default model.
Subsystem: Vitamin C metabolism

- FAD + H2O => AMP + 2 H+ + FMN in the extracellular. FAD Diphosphatase, encoded by ENPP1.
Subsystem: Vitamin B2 metabolism

- H2O + CoA => Pi + dephospho-CoA in the extracellular. Lysosomal Acid Phosphorylase (CoA), no gene assigned. Closed in the default model.
Subsystem: CoA catabolism

- ATP + CoA + benzoate => AMP + PPi + Benzoyl Coenzyme A in the mitochondria. Benzoyl Coenzyme A Formation, no gene assigned. PMID 20849615, 23342949.
- glycine + Benzoyl Coenzyme A => CoA + H+ + hippurate in the mitochondria. Hippurate (Benzoylglycinate) Formation, no gene assigned. PMID 20849615, 23342949.
Subsystem: Hippurate metabolism